Purine synthesis in Escherichia coli 2846750
Subsystem of AGORA2 Escherichia coli 2846750, a genome-scale metabolic model of Escherichia coli 2846750, version 2.01. It holds 13 reactions and 16 genes.

1. adenylsuccinate lyase (ADSL1r), EC 4.3.2.2
   N6-(1,2-Dicarboxyethyl)-AMP <=> AMP + Fumarate  (cytosol)
   Genes: (EC2846750_RS07865 or WP_000423743.1) or (EC2846750_RS07865 or WP_000423743.1)
   Rhea 16856; KEGG R01083; MetaNetX MNXR95493

2. adenylosuccinate lyase (ADSL2r), EC 4.3.2.2
   (S)-2-[5-Amino-1-(5-phospho-D-ribosyl)imidazole-4-carboxamido]succinate <=> 5-Amino-1-(5-Phospho-D-ribosyl)imidazole-4-carboxamide + Fumarate  (cytosol)
   Genes: (EC2846750_RS07865 or WP_000423743.1) or (WP_000423743.1 or EC2846750_RS07865)
   MetaNetX MNXR95494

3. Phosphoribosylaminoimidazolecarboxamide Formyltransferase (AICART), EC 2.1.2.3
   10-Formyltetrahydrofolate + 5-Amino-1-(5-Phospho-D-ribosyl)imidazole-4-carboxamide <=> 5-Formamido-1-(5-phospho-D-ribosyl)imidazole-4-carboxamide + 5,6,7,8-Tetrahydrofolate  (cytosol)
   Genes: 1116126.3.4395_12.peg
   Rhea 22195; KEGG R04560; MetaNetX MNXR95639

4. IMP Cyclohydrolase (IMPC), EC 2.1.2.3, 3.5.4.10
   H2O + IMP <=> 5-Formamido-1-(5-phospho-D-ribosyl)imidazole-4-carboxamide  (cytosol)
   Genes: 1116126.3.4395_12.peg
   Rhea 18448; KEGG R01127; MetaNetX MNXR100783

5. Glutamine Phosphoribosyldiphosphate Amidotransferase (GLUPRT), EC 2.4.2.14
   L-glutamine + H2O + 5-Phospho-alpha-D-ribose 1-diphosphate => L-glutamate + Diphosphate + 5-Phospho-beta-D-ribosylamine  (cytosol)
   Genes: 1116126.3.2403.peg
   Rhea 14908; KEGG R01072; MetaNetX MNXR100287

6. phosphoribosylglycinamide synthetase (PRAGS), EC 6.3.4.13
   ATP + Glycine + 5-Phospho-beta-D-ribosylamine => ADP + N1-(5-Phospho-D-ribosyl)glycinamide + H+ + phosphate  (cytosol)
   Genes: 1116126.3.4394.peg
   MetaNetX MNXR69784

7. phosphoribosylglycinamide formyltransferase, irreversible (GARFTi), EC 2.1.2.2
   10-Formyltetrahydrofolate + N1-(5-Phospho-D-ribosyl)glycinamide => N2-Formyl-N1-(5-phospho-D-ribosyl)glycinamide + H+ + 5,6,7,8-Tetrahydrofolate  (cytosol)
   Genes: 1116126.3.1891_4.peg or 1116126.3.2628_3.peg
   MetaNetX MNXR2551

8. Phosphoribosylformylglycinamidine Synthase (PRFGS), EC 6.3.5.3
   ATP + N2-Formyl-N1-(5-phospho-D-ribosyl)glycinamide + L-glutamine + H2O => ADP + 2-(Formamido)-N1-(5-phospho-D-ribosyl)acetamidine + L-glutamate + H+ + phosphate  (cytosol)
   Genes: 1116126.3.2691_5_6.peg or 1116126.3.2691_5_6.peg or 1116126.3.2692_5_6.peg or 1116126.3.2692_5_6.peg
   MetaNetX MNXR103165

9. phosphoribosylaminoimidazole synthase (PRAIS), EC 6.3.3.1
   ATP + 2-(Formamido)-N1-(5-phospho-D-ribosyl)acetamidine => ADP + 5-amino-1-(5-phospho-D-ribosyl)imidazole + 2 H+ + phosphate  (cytosol)
   Genes: 1116126.3.2627_8.peg
   MetaNetX MNXR103157

10. Phosphoribosylaminoimidazole carboxylase (AIRC4), EC 4.1.1.21
   5-amino-1-(5-phospho-D-ribosyl)imidazole + ATP + Bicarbonate => 5-amino-1-(5-phospho-D-ribosyl)imidazole-4-carboxylate + ADP + H+ + phosphate  (cytosol)
   Genes: 1116126.3.523_9.peg or 1116126.3.524_22.peg
   MetaNetX MNXR79878

11. phosphoribosylaminoimidazolesuccinocarboxamide synthase (PRASCSi), EC 6.3.2.6
   5-amino-1-(5-phospho-D-ribosyl)imidazole-4-carboxylate + L-aspartate + ATP => (S)-2-[5-Amino-1-(5-phospho-D-ribosyl)imidazole-4-carboxamido]succinate + ADP + H+ + phosphate  (cytosol)
   Genes: 1116126.3.2601_10.peg
   MetaNetX MNXR103158

12. GAR transformylase-T (GART), EC 2.1.2.-
   ATP + Formate + N1-(5-Phospho-D-ribosyl)glycinamide => ADP + N2-Formyl-N1-(5-phospho-D-ribosyl)glycinamide + H+ + phosphate  (cytosol)
   Genes: EC2846750_RS09705 or WP_000173449.1
   MetaNetX MNXR2552

13. Insosine Kinase (INSK), EC 2.7.1.73
   ATP + Inosine => ADP + H+ + IMP  (cytosol)
   Genes: EC2846750_RS02435
   Rhea 21143; KEGG R01131; MetaNetX MNXR100845